One subsystem of Genome-scale model of Yarrowia lipolytica W29 (yhong075-sketch/iyali26_gem), a genome-scale metabolic model of Yarrowia lipolytica: 14 reactions and 18 genes.

- 2 hydrogen peroxide => 2 H2O + oxygen in the cytoplasm. catalase (EC 1.11.1.6), encoded by COBRAProtein227 or YALI1_E41251g or YALI1_F38629g.
- 2 hydrogen peroxide => oxygen + 2 H2O in the peroxisome. catalase (EC 1.11.1.6), encoded by COBRAProtein227 or YALI1_E41251g or YALI1_F38629g.
- H2O + cis-aconitate <=> isocitrate in the mitochondria. cis-aconitate(3-) to isocitrate (EC 4.2.1.3, 4.2.1.-), encoded by YALI1_D11984g or YALI1_E17935g.
- NAD + THF + L-glycine => NADH + CO2 + 5,10-methylenetetrahydrofolate + ammonium in the mitochondria. glycine cleavage system (EC 1.8.1.4, 2.1.2.10), encoded by COBRAProtein387 and YALI1_F04082g and YALI1_D26360g and COBRAProtein385.
- isocitrate => glyoxylate + succinate in the cytoplasm. isocitrate lyase (EC 4.1.3.1, 4.1.3.30), encoded by COBRAProtein452 or COBRAProtein453.
- H2O + acetyl-CoA + glyoxylate => CoA + (S)-malate in the cytoplasm. malate synthase (EC 2.3.3.9), encoded by YALI1_D24249g or YALI1_E18927g.
- NAD + (S)-malate <=> NADH + oxaloacetate in the cytoplasm. malate dehydrogenase, cytoplasmic (EC 1.1.1.37), encoded by COBRAProtein481.
- NAD + (S)-malate <=> NADH + oxaloacetate in the mitochondria. malate dehydrogenase (EC 1.1.1.37), encoded by YALI1_D20676g or COBRAProtein481.
- H2O + acetyl-CoA + oxaloacetate => CoA + citrate in the mitochondria. citrate synthase (EC 2.3.3.1, 2.3.3.16, 2.3.3.5), encoded by COBRAProtein34 or COBRAProtein35.
- oxygen + Glycolate + H+_p+1 => glyoxylate + hydrogen peroxide in the cytoplasm. Glycolate:oxygen 2-oxidoreductase (EC 1.1.3.15), encoded by COBRAProtein1028.
- oxygen + Glycolate => glyoxylate + Hydrogen peroxide in the peroxisome. Glycolate:oxygen 2-oxidoreductase (EC 1.1.3.15), encoded by COBRAProtein1028.
- acetyl-CoA + H2O + glyoxylate => CoA + (S)-malate in the peroxisome. malate synthase (EC 2.3.3.9), encoded by YALI1_D24249g or YALI1_E18927g.
- NAD + (S)-malate <=> NADH + oxaloacetate in the peroxisome. malate dehydrogenase, peroxisomal (EC 1.1.1.37), encoded by YALI1_D20676g or COBRAProtein481.
- acetyl-CoA + oxaloacetate + H2O => CoA + citrate in the peroxisome. citrate synthase, peroxisomal (EC 2.3.3.1, 2.3.3.16, 2.3.3.5), encoded by COBRAProtein34 or COBRAProtein35.

Subsystem: Glyoxylate and dicarboxylate metabolism